One subsystem of halo_metacycmodel_60 (Halo-GEM), a genome-scale metabolic model of an organism that the file does not name: 4 reactions and 6 genes.

reaction | equation | compartment | EC | gene rule | PMID
acetyl-CoA C-acetyltransferase;acetoacetyl-CoA thiolase;acetyl-CoA acetyltransferase;acetoacetyl-CoA beta-ketothiolase | 2 acetyl-CoA ⇌ acetoacetyl-CoA + coenzyme A | system | 2.3.1.9 | g2299 or g3280 or g3298 | -
(S)-3-hydroxybutyryl-CoA dehydrogenase;hydroxybutyryl-coA dehydrogenase;(S)-3-hydroxybutanoyl-CoA dehydrogeanse | NAD+ + (S)-3-hydroxybutanoyl-CoA ⇌ acetoacetyl-CoA + NADH + H+ | system | 1.1.1.35 | g2964 | -
crotonyl-CoA hydratase;(S)-3-hydroxybutanoyl-CoA hydratase;crotonase;(S)-3-hydroxybutanoyl-CoA hydro-lyase (crotonoyl-CoA-forming);3-hydroxybutyryl-CoA dehydratase | (S)-3-hydroxybutanoyl-CoA ⇌ crotonyl-CoA + H2O | system | 4.2.1.150 | g2965 | -
phosphotransbutyrylase | butanoyl-CoA + phosphate ⇌ butanoyl phosphate + coenzyme A | system | 2.3.1.19 | g0105 | -

Subsystem: pyruvate fermentation to butanoate